1263052.0 (lanl/friendlyNets): Propanoate metabolism
Organism: Phocaeicola plebeius CAG:211
7 reactions and 9 genes.
The model file names no subsystems; reactions are grouped by the subsystem or pathway that their identifiers have in BiGG, VMH, KEGG or MetaCyc, so a group may be only a fragment of its pathway.

- H+ + D-methylmalonyl-CoA → CO2 + Propionyl-CoA in the cytosol. (S)-methylmalonyl-CoA carboxy-lyase (propanoyl-CoA-forming) (EC 4.1.1.41, 4.1.1.94, 7.2.4.3), encoded by CCZ87932.1.
- CoA + 2-Oxobutyrate ⇌ Formate + Propionyl-CoA in the cytosol. propanoyl-CoA:formate C-propanoyltransferase (EC 2.3.1.-, 2.3.1.54), encoded by CCZ86323.1 or CCZ86324.1.
- Phosphate + Propionyl-CoA ⇌ Propionyl phosphate + CoA in the cytosol. propanoyl-CoA:phosphate propanoyltransferase (EC 2.3.1.-, 2.3.1.222, 2.3.1.8), encoded by CCZ88495.1.
- Propionyladenylate + CoA → AMP + H+ + Propionyl-CoA in the cytosol. Propionyladenylate:CoA propionyltransferase (EC 6.2.1.1, 6.2.1.17), encoded by CCZ87668.1.
- 1,2-Propanediol + NAD ⇌ NADH + H+ + L-Lactaldehyde in the cytosol. Propane-1,2-diol:NAD+ oxidoreductase (EC 1.1.1.77), encoded by CCZ86713.1.
- NADPH + H+ + 2-Oxopropanal ⇌ Acetol + NADP in the cytosol. aldose reductase (methylglyoxal) (EC 1.1.1.-), encoded by CCZ86164.1 or CCZ87391.1.
- Propanal + NADH + H+ ⇌ Optal + NAD in the cytosol. Propane-1,3-diol:NAD+ 1-oxidoreductase (EC 1.1.1.1, 1.1.1.202), encoded by CCZ87709.1.